SRR9219863.asm1 (Gibbons-Lab/2021_microbiome_course_data): Metabolite Repair
Organism: an organism or community that the file does not name
8 reactions and 2 genes.
The model file names no subsystems; reactions are grouped by the subsystem or pathway that their identifiers have in BiGG, VMH, KEGG or MetaCyc, so a group may be only a fragment of its pathway.

1. NADH hydratase (NADHHR)
   H2O + NADH → (R)-NADHX  (cytosol)
   Genes: k141_1227_120 (can also be spontaneous)

2. NADHX epimerase (NADHXE)
   Adenosine 5'-(3-{5-[(2S)-5-carbamoyl-2-hydroxy-3,4-dihydropyridin-1-yl]-5-deoxy-?-D-ribofuranosyl} dihydrogen diphosphate) ⇌ (R)-NADHX  (cytosol)
   Genes: k141_608_31

3. NADH hydratase (NADHHS)
   H2O + NADH → Adenosine 5'-(3-{5-[(2S)-5-carbamoyl-2-hydroxy-3,4-dihydropyridin-1-yl]-5-deoxy-?-D-ribofuranosyl} dihydrogen diphosphate)  (cytosol)
   Genes: k141_1227_120 (can also be spontaneous)

4. NADHX dehydratase (NADHXD)
   ADP + Adenosine 5'-(3-{5-[(2S)-5-carbamoyl-2-hydroxy-3,4-dihydropyridin-1-yl]-5-deoxy-?-D-ribofuranosyl} dihydrogen diphosphate) → AMP + H+ + NADH + Phosphate  (cytosol)
   Genes: k141_608_31

5. NADPH hydratase (NADPHHR)
   H2O + NADPH → (R)-NADPHX  (cytosol)
   Genes: k141_1227_120 (can also be spontaneous)

6. NADPHX epimerase (NADPHXE)
   (R)-NADPHX ⇌ (S)-NADPHX  (cytosol)
   Genes: k141_608_31

7. NADPHX dehydratase (NADPHXD)
   ADP + (S)-NADPHX → AMP + H+ + NADPH + Phosphate  (cytosol)
   Genes: k141_608_31

8. NADPH hydratase (NADPHHS)
   H2O + NADPH → (S)-NADPHX  (cytosol)
   Genes: k141_1227_120 (can also be spontaneous)